One subsystem of KBase model GCF_000020905.1, a genome-scale metabolic model of Desulfurococcus amylolyticus 1221n: 5 reactions.
The model file names no subsystems; reactions are grouped by the subsystem or pathway that their identifiers have in BiGG, VMH, KEGG or MetaCyc, so a group may be only a fragment of its pathway.

reaction | equation | compartment | EC | gene rule | PMID
rxn03012 | L-2-Amino-6-oxopimelate → H2O + H+ + tetrahydrodipicolinate | cytosol | 3.5.99.- | - | -
UDP-N-acetylmuramoyl-L-alanyl-D-glutamate:(L)-meso-2,6-diaminoheptanedioate gamma-ligase (ADP-forming) | ATP + meso-2,6-Diaminopimelate + UDP-N-acetylmuramoyl-L-alanyl-D-glutamate → ADP + Phosphate + H+ + UDP-N-acetylmuramoyl-L-alanyl-D-gamma-glutamyl-meso-2-6-diaminopimelate | cytosol | 6.3.2.13 | - | -
UDP-N-acetylmuramoyl-L-alanyl-D-glutamyl-meso-2,6-diaminoheptanedioate:D-alanyl-D-alanine ligase(ADP-forming) | ATP + Ala-Ala + UDP-N-acetylmuramoyl-L-alanyl-D-gamma-glutamyl-meso-2-6-diaminopimelate → ADP + Phosphate + H+ + UDP-N-acetylmuramoyl-L-alanyl-D-glutamyl-6-carboxy-L-lysyl-D-alanyl- D-alanine | cytosol | 6.3.2.10, 6.3.2.15 | - | -
meso-2,6-diaminoheptanedioate carboxy-lyase (L-lysine-forming) | H+ + meso-2,6-Diaminopimelate → CO2 + L-Lysine | cytosol | 4.1.1.20 | - | -
2,3,4,5-Tetrahydrodipicolinate:NADP+ oxidoreductase | NADPH + H+ + Dihydrodipicolinate → NADP + tetrahydrodipicolinate | cytosol | 1.3.1.26 | - | -

Subsystem: Lysine biosynthesis